1610491.6 (emmamglass/ProbioticsAndWomensHealth): Chloroalkane and chloroalkene degradation
Organism: Lampropedia cohaerens
8 reactions and 13 genes.
The model file names no subsystems; reactions are grouped by the subsystem or pathway that their identifiers have in BiGG, VMH, KEGG or MetaCyc, so a group may be only a fragment of its pathway.
Identifiers like fpla:A4U99_06700 are KEGG genes, often of other species, which seem to stand in for this genome's matching genes.

1. Reduced Ferredoxin:Acetylene Oxidoreductase (Atp-Hydrolysing), EC 1.18.6.1
   Ethyne + H2O + ATP + H+ + Reducedferredoxin <=> Ethylene + ADP + Phosphate + Oxidizedferredoxin  (cytosol)
   Genes: fpla:A4U99_06700 or metl:U737_20235

2. cis-1,3-Dichloropropene chlorohydrolase, EC 3.8.1.5
   cis-1,3-Dichloropropene + H2O <=> H+ + Cl- + cis-3-Chloro-2-propene-1-ol  (cytosol)
   Genes: dia:Dtpsy_1592

3. 1,2-Dichloroethane halidohydrolase, EC 3.8.1.5
   Dutch liquid + H2O <=> 2-Chloroethanol + H+ + Cl-  (cytosol)
   Genes: dia:Dtpsy_1592

4. trans-1,3-Dichloropropene chlorohydrolase, EC 3.8.1.5
   trans-1,3-Dichloropropene + H2O <=> trans-3-Chloro-2-propene-1-ol + H+ + Cl-  (cytosol)
   Genes: dia:Dtpsy_1592

5. 2-Chloroethanol:Cytochrome C Oxidoreductase, EC 1.1.2.8
   2-Chloroethanol + Pyrroloquinoline-quinone => 2-Chloroethanal + PQQH2  (cytosol)
   Genes: sacg:FDZ84_00605

6. Chloroacetaldehyde:NAD+ oxidoreductase, EC 1.2.1.-, 1.2.1.3
   2-Chloroethanal + H2O + NAD <=> Chloroacetic acid + NADH + 2 H+  (cytosol)
   Genes: cnc:CNE_BB1p05400

7. cis-3-Chloro-2-propene-1-ol:NAD+ oxidoreductase, EC 1.1.1.1
   cis-3-Chloro-2-propene-1-ol + NAD <=> cis-3-Chloroallyl aldehyde + NADH + H+  (cytosol)
   Genes: bul:BW21_1944 or ctt:CtCNB1_4266 or btei:WS51_28960 or reh:H16_B1699 or std:SPPN_10495 or msl:Msil_1821 or rpa:RPA2018 or snz:DC008_30700

8. rxn06890, EC 1.2.1.3
   H2O + cis-3-Chloroallyl aldehyde => cis-3-Chloroacrylic acid + 3 H+  (cytosol)
   Genes: cnc:CNE_BB1p05400

Genes: bul:BW21_1944, ctt:CtCNB1_4266, btei:WS51_28960, reh:H16_B1699, std:SPPN_10495, msl:Msil_1821, rpa:RPA2018, snz:DC008_30700, cnc:CNE_BB1p05400, fpla:A4U99_06700, metl:U737_20235, sacg:FDZ84_00605, dia:Dtpsy_1592